AGORA2 Salmonella enterica subsp enterica serovar Montevideo str CT 02035320, a genome-scale metabolic model of Salmonella enterica subsp enterica serovar Montevideo str CT 02035320: subsystems with one or two reactions

Carbon fixation pathways in prokaryotes
- 3-hydroxypropanoyl-CoA(4-) <-> H2O + acryloyl-CoA(4-) in the cytosol. 3-Hydroxypropionyl-CoA hydro-lyase, encoded by QX46_RS11500 or QX46_RS21595.

Phosphonate and phosphinate metabolism
- (2-Aminoethyl)phosphonate + Pyruvate -> L-alanine + Phosphonoacetaldehyde in the cytosol. 2 aminoethylphosphonate pyruvate transaminase (EC 2.6.1.37), encoded by QX46_RS03410.

Aminobenzoate degradation
- Benzamide + H2O -> benzoate + Ammonium in the cytosol. Acylamide aminohydrolase (EC 3.5.1.4), encoded by QX46_RS02850.

Transport, extracellular
- Benzamide [extracellular space] <-> Benzamide [periplasm]. Benzamide diffusion extracellular to periplasm, no gene assigned.

Biosynthesis of siderophore group nonribosomal peptides
- H2O + Isochorismate -> 2,3-Dihydro-2,3-dihydroxybenzoate + Pyruvate in the cytosol. isochorismatase (EC 3.3.2.1), encoded by QX46_RS04135.
- 2,3-Dihydro-2,3-dihydroxybenzoate + NAD+ <-> 2,3-Dihydroxybenzoate + H+ + NADH in the cytosol. 2,3-dihydro-2,3-dihydroxybenzoate dehydrogenase (EC 1.3.1.28), encoded by QX46_RS04140.

Nucleotide sugar metabolism
- dTTP + D-Glucose 1-phosphate + H+ -> dTDP-glucose(2-) + Diphosphate in the cytosol. Glucose-1-Phosphate Thymidylyltransferase (EC 2.7.7.24), encoded by QX46_RS11770.
- dTDP-glucose(2-) -> dTDP-4-dehydro-6-deoxy-alpha-D-glucose(2-) + H2O in the cytosol. DTDPglucose 4, 6-Dehydratase (EC 4.2.1.46), encoded by QX46_RS11775.

tRNA Charging
- L-Glutamyl-tRNA(Glu) + H+ + NADPH -> L-Glutamate 1-semialdehyde + NADP+ + tRNA (Glu) in the cytosol. glutamyl-tRNA reductase (EC 1.2.1.70), encoded by QX46_RS01580.
- ATP + L-glutamate + tRNA (Glu) -> AMP + L-Glutamyl-tRNA(Glu) + Diphosphate in the cytosol. Glutamyl-tRNA synthetase (EC 6.1.1.17), encoded by QX46_RS21075.

Miscellaneous
- CO2 + H2O <-> H+ + Bicarbonate in the cytosol. Carboxylic Acid Dissociation (EC 4.2.1.1), encoded by QX46_RS20275.

Squalene and cholesterol synthesis
- Isopentenyl diphosphate <-> Dimethylallyl diphosphate in the cytosol. Isopentenyl-Diphosphate D-Isomerase (EC 5.3.3.2), encoded by QX46_RS06490.

Nitrogen metabolism
- NADH + 2 Nitric oxide + 2 O2 -> H+ + NAD+ + 2 Nitrate in the cytosol. nitric oxide dioxygenase (EC 1.14.12.17), encoded by 984242.3.1537_88.peg.
- NADPH + 2 Nitric oxide + 2 O2 -> H+ + NADP+ + 2 Nitrate in the cytosol. nitric oxide dioxygenase (EC 1.14.12.17), encoded by 984242.3.1537_88.peg.

Aminophosphonate metabolism
- H2O + Phosphonoacetaldehyde -> Acetaldehyde + phosphate in the cytosol. phosphonoacetaldehyde hydrolase (EC 3.11.1.1), encoded by QX46_RS03415.

Oxidative phosphorylation
- H2O + Diphosphate -> H+ + 2 phosphate in the cytosol. Inorganic Diphosphatase (EC 3.6.1.1), encoded by QX46_RS17510.

Lipoate metabolism
- ATP + Lipoate <-> lipoyl-AMP(1-) + Diphosphate in the cytosol. RE1944 (EC 2.3.1.65), encoded by QX46_RS19310 or QX46_RS19305.

Selenoamino acid metabolism
- ATP + H2O + Selenide -> AMP + phosphate + Selenophosphate in the cytosol. Selenophosphate Synthase (EC 2.7.9.3), encoded by QX46_RS09070.

Naphthalene degradation
- Naphthyl-2-methyl-succinic acid + Succinyl-CoA <-> Naphthyl-2-methyl-succinyl-CoA + Succinate in the cytosol. Acetyl-CoA:acetoacetyl-CoA transferase, alpha subunit (EC 2.8.3.8) (EC 2.8.3.-), encoded by QX46_RS08780 and QX46_RS08780.